AGORA2 Escherichia coli O111 H8 str CVM9634: Lysine metabolism
Organism: Escherichia coli O111 H8 str CVM9634
15 reactions and 11 genes.

- L-Aspartate 4-semialdehyde + Pyruvate <-> 4-hydroxy-tetrahydrodipicolinate + H2O + H+ in the cytosol. 4-hydroxy-tetrahydrodipicolinate synthase, encoded by 1165944.3.2907.peg.
- 4-hydroxy-tetrahydrodipicolinate + H+ + NADH <-> H2O + NAD+ + 2,3,4,5-Tetrahydrodipicolinate in the cytosol. 4-hydroxy-tetrahydrodipicolinate reductase, encoded by 1165944.3.235.peg.
- H2O + Succinyl-CoA + 2,3,4,5-Tetrahydrodipicolinate -> CoA + N-Succinyl-2-L-amino-6-oxoheptanedioate in the cytosol. tetrahydrodipicolinate succinylase (EC 2.3.1.117), encoded by 1165944.3.40.peg. MetaNetX MNXR5036.
- 2-Oxoglutarate + N-Succinyl-LL-2,6-diaminoheptanedioate <-> L-glutamate + N-Succinyl-2-L-amino-6-oxoheptanedioate in the cytosol. succinyldiaminopimelate transaminase (EC 2.6.1.17), encoded by 1165944.3.3746_8.peg. MetaNetX MNXR32377.
- 5-Aminopentanoate + 2-Oxoglutarate <-> L-glutamate + 5-Oxopentanoate in the cytosol. 5-aminopentanoate:2-oxoglutarate aminotransferase (EC 2.6.1.48), no gene assigned. MetaNetX MNXR30727.
- H2O + NAD+ + 5-Oxopentanoate <-> Glutarate + 2 H+ + NADH in the cytosol. glutarate-semialdehyde:NAD+ oxidoreductase (EC 1.2.1.20), no gene assigned. MetaNetX MNXR4009.
- ATP + CoA + Glutarate -> ADP + glutaryl-CoA(5-) + phosphate in the cytosol. glutaryl-CoA synthetase (EC 6.2.1.6), no gene assigned.
- H2O + N6-Acetyl-LL-2,6-diaminoheptanedioate <-> LL-2,6-Diaminoheptanedioate + Acetate in the cytosol. N-acetyl-L,L-diaminopimelate deacetylase (EC 3.5.1.47), encoded by 1165944.3.1589_17.peg. MetaNetX MNXR6536.
- LL-2,6-Diaminoheptanedioate <-> meso-2,6-Diaminoheptanedioate in the cytosol. diaminopimelate epimerase (EC 5.1.1.7), encoded by BC62_RS08265. MetaNetX MNXR1432.
- meso-2,6-Diaminoheptanedioate + H+ -> CO2 + L-lysine in the cytosol. diaminopimelate decarboxylase (EC 4.1.1.20), encoded by 1165944.3.1574_22.peg or 1165944.3.3035_21.peg. MetaNetX MNXR1430.
- L-lysine <-> (3S)-3,6-Diaminohexanoate in the cytosol. Lysine 2,3-aminomutase (EC 5.4.3.2), encoded by BC62_RS24820. MetaNetX MNXR3345.
- H+ + L-lysine -> 1,5-Diaminopentane + CO2 in the cytosol. lysine decarboxylase (EC 4.1.1.18), encoded by BC62_RS00085. MetaNetX MNXR3346.
- 1,5-Diaminopentane + 2-Oxoglutarate -> L-glutamate + H2O + H+ + Piperideine in the cytosol. Cadaverine aminotranferase, no gene assigned.
- 2 H2O + NAD+ + Piperideine -> 5-Aminopentanoate + H+ + NADH in the cytosol. Piperideine dehydrogenase (EC 1.5.1), no gene assigned.
- H2O + N-Succinyl-LL-2,6-diaminoheptanedioate -> LL-2,6-Diaminoheptanedioate + Succinate in the cytosol. succinyl-diaminopimelate desuccinylase (EC 3.5.1.18), encoded by 1165944.3.2916.peg. MetaNetX MNXR4792.